Fatty acid metabolism - Cereibacter sphaeroides ATCC 17025
KEGG pathway rsq01212
Organism: Cereibacter sphaeroides ATCC 17025 (Prokaryotes > Bacteria > Alphaproteobacteria > Cereibacter)
The steps and any description are KEGG's general ones. This genome's genes are matched to them by orthology.
Class: Pathway map

Fatty acid biosynthesis, elongation (module M00083, complete in this genome)
(1) Acetyl-[acyl-carrier protein] + Malonyl-[acyl-carrier protein] => Acetoacetyl-[acp]. Acetyl-[acyl-carrier protein] + Malonyl-[acyl-carrier protein] <=> Acetoacetyl-[acp] + CO2 + Acyl-carrier protein (R04355, EC 2.3.1.179, 2.3.1.41). Catalysed by 3-oxoacyl-[acyl-carrier-protein] synthase I: Rsph17025_3935; 3-oxoacyl-[acyl-carrier-protein] synthase II: Rsph17025_1071.
(2) Acetoacetyl-[acp] => (3R)-3-Hydroxybutanoyl-[acyl-carrier protein]. (3R)-3-Hydroxybutanoyl-[acyl-carrier protein] + NADP+ <=> Acetoacetyl-[acp] + NADPH + H+ (R04533, EC 1.1.1.100). Catalysed by 3-oxoacyl-[acyl-carrier protein] reductase: Rsph17025_1069, Rsph17025_1985, Rsph17025_2057, Rsph17025_3894.
(3) (3R)-3-Hydroxybutanoyl-[acyl-carrier protein] => But-2-enoyl-[acyl-carrier protein]. (3R)-3-Hydroxybutanoyl-[acyl-carrier protein] <=> But-2-enoyl-[acyl-carrier protein] + H2O (R04428, EC 4.2.1.59). Catalysed by 3-hydroxyacyl-[acyl-carrier protein] dehydratase / trans-2-decenoyl-[acyl-carrier protein] isomerase: Rsph17025_3936; 3-hydroxyacyl-[acyl-carrier-protein] dehydratase: Rsph17025_2144.
(4) But-2-enoyl-[acyl-carrier protein] => Butyryl-[acp]. Butyryl-[acp] + NAD+ <=> But-2-enoyl-[acyl-carrier protein] + NADH + H+ (R04429, EC 1.3.1.9). Catalysed by enoyl-[acyl-carrier protein] reductase I: Rsph17025_1051, Rsph17025_2694, Rsph17025_3934. Alternatively: Butyryl-[acp] + NADP+ <=> But-2-enoyl-[acyl-carrier protein] + NADPH + H+ (R04430, EC 1.3.1.10). Catalysed by enoyl-[acyl-carrier protein] reductase I: Rsph17025_1051, Rsph17025_2694, Rsph17025_3934.
(5) Butyryl-[acp] + Malonyl-[acyl-carrier protein] => 3-Oxohexanoyl-[acp]. Butyryl-[acp] + Malonyl-[acyl-carrier protein] <=> 3-Oxohexanoyl-[acp] + CO2 + Acyl-carrier protein (R04952, EC 2.3.1.179, 2.3.1.41). Catalysed by 3-oxoacyl-[acyl-carrier-protein] synthase I: Rsph17025_3935; 3-oxoacyl-[acyl-carrier-protein] synthase II: Rsph17025_1071.
(6) 3-Oxohexanoyl-[acp] => (3R)-3-Hydroxyhexanoyl-[acyl-carrier protein]. (3R)-3-Hydroxyhexanoyl-[acyl-carrier protein] + NADP+ <=> 3-Oxohexanoyl-[acp] + NADPH + H+ (R04953, EC 1.1.1.100). Catalysed by 3-oxoacyl-[acyl-carrier protein] reductase: Rsph17025_1069, Rsph17025_1985, Rsph17025_2057, Rsph17025_3894.
(7) (3R)-3-Hydroxyhexanoyl-[acyl-carrier protein] => trans-Hex-2-enoyl-[acp]. (3R)-3-Hydroxyhexanoyl-[acyl-carrier protein] <=> trans-Hex-2-enoyl-[acp] + H2O (R04954, EC 4.2.1.59). Catalysed by 3-hydroxyacyl-[acyl-carrier protein] dehydratase / trans-2-decenoyl-[acyl-carrier protein] isomerase: Rsph17025_3936; 3-hydroxyacyl-[acyl-carrier-protein] dehydratase: Rsph17025_2144.
(8) trans-Hex-2-enoyl-[acp] => Hexanoyl-[acp]. Hexanoyl-[acp] + NAD+ <=> trans-Hex-2-enoyl-[acp] + NADH + H+ (R04955, EC 1.3.1.9). Catalysed by enoyl-[acyl-carrier protein] reductase I: Rsph17025_1051, Rsph17025_2694, Rsph17025_3934. Alternatively: Hexanoyl-[acp] + NADP+ <=> trans-Hex-2-enoyl-[acp] + NADPH + H+ (R04956, EC 1.3.1.10). Catalysed by enoyl-[acyl-carrier protein] reductase I: Rsph17025_1051, Rsph17025_2694, Rsph17025_3934.
(9) Hexanoyl-[acp] + Malonyl-[acyl-carrier protein] => 3-Oxooctanoyl-[acp]. Hexanoyl-[acp] + Malonyl-[acyl-carrier protein] <=> 3-Oxooctanoyl-[acp] + CO2 + Acyl-carrier protein (R04957, EC 2.3.1.179, 2.3.1.41). Catalysed by 3-oxoacyl-[acyl-carrier-protein] synthase I: Rsph17025_3935; 3-oxoacyl-[acyl-carrier-protein] synthase II: Rsph17025_1071.
(10) 3-Oxooctanoyl-[acp] => (3R)-3-Hydroxyoctanoyl-[acyl-carrier protein]. (3R)-3-Hydroxyoctanoyl-[acyl-carrier protein] + NADP+ <=> 3-Oxooctanoyl-[acp] + NADPH + H+ (R04536, EC 1.1.1.100). Catalysed by 3-oxoacyl-[acyl-carrier protein] reductase: Rsph17025_1069, Rsph17025_1985, Rsph17025_2057, Rsph17025_3894.
(11) (3R)-3-Hydroxyoctanoyl-[acyl-carrier protein] => trans-Oct-2-enoyl-[acp]. (3R)-3-Hydroxyoctanoyl-[acyl-carrier protein] <=> trans-Oct-2-enoyl-[acp] + H2O (R04537, EC 4.2.1.59). Catalysed by 3-hydroxyacyl-[acyl-carrier protein] dehydratase / trans-2-decenoyl-[acyl-carrier protein] isomerase: Rsph17025_3936; 3-hydroxyacyl-[acyl-carrier-protein] dehydratase: Rsph17025_2144.
(12) trans-Oct-2-enoyl-[acp] => Octanoyl-[acp]. Octanoyl-[acp] + NAD+ <=> trans-Oct-2-enoyl-[acp] + NADH + H+ (R04958, EC 1.3.1.9). Catalysed by enoyl-[acyl-carrier protein] reductase I: Rsph17025_1051, Rsph17025_2694, Rsph17025_3934. Alternatively: Octanoyl-[acp] + NADP+ <=> trans-Oct-2-enoyl-[acp] + NADPH + H+ (R04959, EC 1.3.1.10). Catalysed by enoyl-[acyl-carrier protein] reductase I: Rsph17025_1051, Rsph17025_2694, Rsph17025_3934.
(13) Octanoyl-[acp] + Malonyl-[acyl-carrier protein] => 3-Oxodecanoyl-[acp]. Octanoyl-[acp] + Malonyl-[acyl-carrier protein] <=> 3-Oxodecanoyl-[acp] + CO2 + Acyl-carrier protein (R04960, EC 2.3.1.179, 2.3.1.41). Catalysed by 3-oxoacyl-[acyl-carrier-protein] synthase I: Rsph17025_3935; 3-oxoacyl-[acyl-carrier-protein] synthase II: Rsph17025_1071.
(14) 3-Oxodecanoyl-[acp] => (3R)-3-Hydroxydecanoyl-[acyl-carrier protein]. (3R)-3-Hydroxydecanoyl-[acyl-carrier protein] + NADP+ <=> 3-Oxodecanoyl-[acp] + NADPH (R04534, EC 1.1.1.100). Catalysed by 3-oxoacyl-[acyl-carrier protein] reductase: Rsph17025_1069, Rsph17025_1985, Rsph17025_2057, Rsph17025_3894.
(15) (3R)-3-Hydroxydecanoyl-[acyl-carrier protein] => trans-Dec-2-enoyl-[acp]. (3R)-3-Hydroxydecanoyl-[acyl-carrier protein] <=> trans-Dec-2-enoyl-[acp] + H2O (R04535, EC 4.2.1.59). Catalysed by 3-hydroxyacyl-[acyl-carrier protein] dehydratase / trans-2-decenoyl-[acyl-carrier protein] isomerase: Rsph17025_3936; 3-hydroxyacyl-[acyl-carrier-protein] dehydratase: Rsph17025_2144.
(16) trans-Dec-2-enoyl-[acp] => Decanoyl-[acp]. Decanoyl-[acp] + NAD+ <=> trans-Dec-2-enoyl-[acp] + NADH + H+ (R04961, EC 1.3.1.9). Catalysed by enoyl-[acyl-carrier protein] reductase I: Rsph17025_1051, Rsph17025_2694, Rsph17025_3934. Alternatively: Decanoyl-[acp] + NADP+ <=> trans-Dec-2-enoyl-[acp] + NADPH + H+ (R04962, EC 1.3.1.10). Catalysed by enoyl-[acyl-carrier protein] reductase I: Rsph17025_1051, Rsph17025_2694, Rsph17025_3934.
(17) Decanoyl-[acp] + Malonyl-[acyl-carrier protein] => 3-Oxododecanoyl-[acp]. Decanoyl-[acp] + Malonyl-[acyl-carrier protein] <=> 3-Oxododecanoyl-[acp] + CO2 + Acyl-carrier protein (R04963, EC 2.3.1.179, 2.3.1.41). Catalysed by 3-oxoacyl-[acyl-carrier-protein] synthase I: Rsph17025_3935; 3-oxoacyl-[acyl-carrier-protein] synthase II: Rsph17025_1071.
(18) 3-Oxododecanoyl-[acp] => (3R)-3-Hydroxydodecanoyl-[acyl-carrier protein]. (3R)-3-Hydroxydodecanoyl-[acyl-carrier protein] + NADP+ <=> 3-Oxododecanoyl-[acp] + NADPH + H+ (R04964, EC 1.1.1.100). Catalysed by 3-oxoacyl-[acyl-carrier protein] reductase: Rsph17025_1069, Rsph17025_1985, Rsph17025_2057, Rsph17025_3894.
(19) (3R)-3-Hydroxydodecanoyl-[acyl-carrier protein] => trans-Dodec-2-enoyl-[acp]. (3R)-3-Hydroxydodecanoyl-[acyl-carrier protein] <=> trans-Dodec-2-enoyl-[acp] + H2O (R04965, EC 4.2.1.59). Catalysed by 3-hydroxyacyl-[acyl-carrier protein] dehydratase / trans-2-decenoyl-[acyl-carrier protein] isomerase: Rsph17025_3936; 3-hydroxyacyl-[acyl-carrier-protein] dehydratase: Rsph17025_2144.
(20) trans-Dodec-2-enoyl-[acp] => Dodecanoyl-[acyl-carrier protein]. Dodecanoyl-[acyl-carrier protein] + NAD+ <=> trans-Dodec-2-enoyl-[acp] + NADH + H+ (R04724, EC 1.3.1.9). Catalysed by enoyl-[acyl-carrier protein] reductase I: Rsph17025_1051, Rsph17025_2694, Rsph17025_3934. Alternatively: Dodecanoyl-[acyl-carrier protein] + NADP+ <=> trans-Dodec-2-enoyl-[acp] + NADPH + H+ (R04725, EC 1.3.1.10). Catalysed by enoyl-[acyl-carrier protein] reductase I: Rsph17025_1051, Rsph17025_2694, Rsph17025_3934.
(21) Dodecanoyl-[acyl-carrier protein] + Malonyl-[acyl-carrier protein] => 3-Oxotetradecanoyl-[acp]. Dodecanoyl-[acyl-carrier protein] + Malonyl-[acyl-carrier protein] <=> 3-Oxotetradecanoyl-[acp] + CO2 + Acyl-carrier protein (R04726, EC 2.3.1.179, 2.3.1.41). Catalysed by 3-oxoacyl-[acyl-carrier-protein] synthase I: Rsph17025_3935; 3-oxoacyl-[acyl-carrier-protein] synthase II: Rsph17025_1071.
(22) 3-Oxotetradecanoyl-[acp] => (3R)-3-Hydroxytetradecanoyl-[acyl-carrier protein]. (3R)-3-Hydroxytetradecanoyl-[acyl-carrier protein] + NADP+ <=> 3-Oxotetradecanoyl-[acp] + NADPH + H+ (R04566, EC 1.1.1.100). Catalysed by 3-oxoacyl-[acyl-carrier protein] reductase: Rsph17025_1069, Rsph17025_1985, Rsph17025_2057, Rsph17025_3894.
(23) (3R)-3-Hydroxytetradecanoyl-[acyl-carrier protein] => trans-Tetradec-2-enoyl-[acp]. (3R)-3-Hydroxytetradecanoyl-[acyl-carrier protein] <=> trans-Tetradec-2-enoyl-[acp] + H2O (R04568, EC 4.2.1.59). Catalysed by 3-hydroxyacyl-[acyl-carrier protein] dehydratase / trans-2-decenoyl-[acyl-carrier protein] isomerase: Rsph17025_3936; 3-hydroxyacyl-[acyl-carrier-protein] dehydratase: Rsph17025_2144.
(24) trans-Tetradec-2-enoyl-[acp] => Tetradecanoyl-[acp]. Tetradecanoyl-[acp] + NAD+ <=> trans-Tetradec-2-enoyl-[acp] + NADH + H+ (R04966, EC 1.3.1.9). Catalysed by enoyl-[acyl-carrier protein] reductase I: Rsph17025_1051, Rsph17025_2694, Rsph17025_3934. Alternatively: Tetradecanoyl-[acp] + NADP+ <=> trans-Tetradec-2-enoyl-[acp] + NADPH + H+ (R04967, EC 1.3.1.10). Catalysed by enoyl-[acyl-carrier protein] reductase I: Rsph17025_1051, Rsph17025_2694, Rsph17025_3934.
(25) Tetradecanoyl-[acp] + Malonyl-[acyl-carrier protein] => 3-Oxohexadecanoyl-[acp]. Tetradecanoyl-[acp] + Malonyl-[acyl-carrier protein] <=> 3-Oxohexadecanoyl-[acp] + CO2 + Acyl-carrier protein (R04968, EC 2.3.1.179, 2.3.1.41). Catalysed by 3-oxoacyl-[acyl-carrier-protein] synthase I: Rsph17025_3935; 3-oxoacyl-[acyl-carrier-protein] synthase II: Rsph17025_1071.
(26) 3-Oxohexadecanoyl-[acp] => (3R)-3-Hydroxypalmitoyl-[acyl-carrier protein]. (3R)-3-Hydroxypalmitoyl-[acyl-carrier protein] + NADP+ <=> 3-Oxohexadecanoyl-[acp] + NADPH + H+ (R04543, EC 1.1.1.100). Catalysed by 3-oxoacyl-[acyl-carrier protein] reductase: Rsph17025_1069, Rsph17025_1985, Rsph17025_2057, Rsph17025_3894.
(27) (3R)-3-Hydroxypalmitoyl-[acyl-carrier protein] => trans-Hexadec-2-enoyl-[acp]. (3R)-3-Hydroxypalmitoyl-[acyl-carrier protein] <=> trans-Hexadec-2-enoyl-[acp] + H2O (R04544, EC 4.2.1.59). Catalysed by 3-hydroxyacyl-[acyl-carrier protein] dehydratase / trans-2-decenoyl-[acyl-carrier protein] isomerase: Rsph17025_3936; 3-hydroxyacyl-[acyl-carrier-protein] dehydratase: Rsph17025_2144.
(28) trans-Hexadec-2-enoyl-[acp] => Hexadecanoyl-[acp]. Hexadecanoyl-[acp] + NAD+ <=> trans-Hexadec-2-enoyl-[acp] + NADH + H+ (R04969, EC 1.3.1.9). Catalysed by enoyl-[acyl-carrier protein] reductase I: Rsph17025_1051, Rsph17025_2694, Rsph17025_3934. Alternatively: Hexadecanoyl-[acp] + NADP+ <=> trans-Hexadec-2-enoyl-[acp] + NADPH + H+ (R04970, EC 1.3.1.10). Catalysed by enoyl-[acyl-carrier protein] reductase I: Rsph17025_1051, Rsph17025_2694, Rsph17025_3934.

Fatty acid biosynthesis, initiation (module M00082, complete in this genome)
(1) Acetyl-CoA => Malonyl-CoA. ATP + Acetyl-CoA + HCO3- <=> ADP + Orthophosphate + Malonyl-CoA (R00742, EC 6.4.1.2). Catalysed by acetyl-CoA carboxylase, biotin carboxylase subunit: Rsph17025_1454; acetyl-CoA carboxylase carboxyl transferase subunit alpha: Rsph17025_2479; acetyl-CoA carboxylase carboxyl transferase subunit beta: Rsph17025_2986; acetyl-CoA carboxylase biotin carboxyl carrier protein: Rsph17025_1455.
(2) Malonyl-CoA => Malonyl-[acyl-carrier protein]. Malonyl-CoA + Acyl-carrier protein <=> CoA + Malonyl-[acyl-carrier protein] (R01626, EC 2.3.1.39). Catalysed by [acyl-carrier-protein] S-malonyltransferase: Rsph17025_1221.
(3) From the substrate of step 1: Acetyl-CoA => Acetyl-[acyl-carrier protein]. Reaction R01624. No gene is listed for this step.
(4) Acetyl-[acyl-carrier protein] + Malonyl-[acyl-carrier protein] => Acetoacetyl-[acp]. Reaction R04355 (Rsph17025_3935, Rsph17025_1071), as in step 1 of module M00083.
- Alternative to steps 3-4: Acetyl-CoA + Malonyl-[acyl-carrier protein] => Acetoacetyl-[acp]. Acetyl-CoA + Malonyl-[acyl-carrier protein] <=> Acetoacetyl-[acp] + CoA + CO2 (R10707, EC 2.3.1.180). Catalysed by 3-oxoacyl-[acyl-carrier-protein] synthase III: Rsph17025_1912.

Further reactions
- trans-Hexadec-2-enoyl-CoA <=> (S)-3-Hydroxyhexadecanoyl-CoA. (S)-3-Hydroxyhexadecanoyl-CoA <=> trans-Hexadec-2-enoyl-CoA + H2O (R04738, EC 4.2.1.17). Catalysed by 3-hydroxyacyl-CoA dehydrogenase / enoyl-CoA hydratase / 3-hydroxybutyryl-CoA epimerase: Rsph17025_2296.
- (S)-3-Hydroxyhexadecanoyl-CoA <=> 3-Oxopalmitoyl-CoA. (S)-3-Hydroxyhexadecanoyl-CoA + NAD+ <=> 3-Oxopalmitoyl-CoA + NADH + H+ (R04737, EC 1.1.1.35). Catalysed by 3-hydroxyacyl-CoA dehydrogenase / enoyl-CoA hydratase / 3-hydroxybutyryl-CoA epimerase: Rsph17025_2296; 3-hydroxyacyl-CoA dehydrogenase: Rsph17025_2834.
- trans-Tetradec-2-enoyl-CoA <=> (S)-3-Hydroxytetradecanoyl-CoA. (S)-3-Hydroxytetradecanoyl-CoA <=> trans-Tetradec-2-enoyl-CoA + H2O (R04740, EC 4.2.1.17). Catalysed by 3-hydroxyacyl-CoA dehydrogenase / enoyl-CoA hydratase / 3-hydroxybutyryl-CoA epimerase: Rsph17025_2296.
- (S)-3-Hydroxytetradecanoyl-CoA <=> 3-Oxotetradecanoyl-CoA. (S)-3-Hydroxytetradecanoyl-CoA + NAD+ <=> 3-Oxotetradecanoyl-CoA + NADH (R04739, EC 1.1.1.35). Catalysed by 3-hydroxyacyl-CoA dehydrogenase / enoyl-CoA hydratase / 3-hydroxybutyryl-CoA epimerase: Rsph17025_2296; 3-hydroxyacyl-CoA dehydrogenase: Rsph17025_2834.
- 2-trans-Dodecenoyl-CoA <=> (S)-3-Hydroxydodecanoyl-CoA. (S)-3-Hydroxydodecanoyl-CoA <=> 2-trans-Dodecenoyl-CoA + H2O (R04170, EC 4.2.1.17). Catalysed by 3-hydroxyacyl-CoA dehydrogenase / enoyl-CoA hydratase / 3-hydroxybutyryl-CoA epimerase: Rsph17025_2296.
- (S)-3-Hydroxydodecanoyl-CoA <=> 3-Oxododecanoyl-CoA. (S)-3-Hydroxydodecanoyl-CoA + NAD+ <=> 3-Oxododecanoyl-CoA + NADH + H+ (R04741, EC 1.1.1.35). Catalysed by 3-hydroxyacyl-CoA dehydrogenase / enoyl-CoA hydratase / 3-hydroxybutyryl-CoA epimerase: Rsph17025_2296; 3-hydroxyacyl-CoA dehydrogenase: Rsph17025_2834.
- trans-Dec-2-enoyl-CoA <=> (S)-Hydroxydecanoyl-CoA. (S)-Hydroxydecanoyl-CoA <=> trans-Dec-2-enoyl-CoA + H2O (R04744, EC 4.2.1.17). Catalysed by 3-hydroxyacyl-CoA dehydrogenase / enoyl-CoA hydratase / 3-hydroxybutyryl-CoA epimerase: Rsph17025_2296.
- (S)-Hydroxydecanoyl-CoA <=> 3-Oxodecanoyl-CoA. (S)-Hydroxydecanoyl-CoA + NAD+ <=> 3-Oxodecanoyl-CoA + NADH + H+ (R04743, EC 1.1.1.35). Catalysed by 3-hydroxyacyl-CoA dehydrogenase: Rsph17025_2834.
- trans-Oct-2-enoyl-CoA <=> (S)-3-Hydroxyoctanoyl-CoA. (S)-3-Hydroxyoctanoyl-CoA <=> trans-Oct-2-enoyl-CoA + H2O (R04746, EC 4.2.1.17). Catalysed by 3-hydroxyacyl-CoA dehydrogenase / enoyl-CoA hydratase / 3-hydroxybutyryl-CoA epimerase: Rsph17025_2296.
- (S)-3-Hydroxyoctanoyl-CoA <=> 3-Oxooctanoyl-CoA. (S)-3-Hydroxyoctanoyl-CoA + NAD+ <=> 3-Oxooctanoyl-CoA + NADH + H+ (R04745, EC 1.1.1.35). Catalysed by 3-hydroxyacyl-CoA dehydrogenase / enoyl-CoA hydratase / 3-hydroxybutyryl-CoA epimerase: Rsph17025_2296; 3-hydroxyacyl-CoA dehydrogenase: Rsph17025_2834.
- trans-Hex-2-enoyl-CoA <=> (S)-Hydroxyhexanoyl-CoA. (S)-Hydroxyhexanoyl-CoA <=> trans-Hex-2-enoyl-CoA + H2O (R04749, EC 4.2.1.17). Catalysed by 3-hydroxyacyl-CoA dehydrogenase / enoyl-CoA hydratase / 3-hydroxybutyryl-CoA epimerase: Rsph17025_2296.
- (S)-Hydroxyhexanoyl-CoA <=> 3-Oxohexanoyl-CoA. (S)-Hydroxyhexanoyl-CoA + NAD+ <=> 3-Oxohexanoyl-CoA + NADH + H+ (R04748, EC 1.1.1.35). Catalysed by 3-hydroxyacyl-CoA dehydrogenase / enoyl-CoA hydratase / 3-hydroxybutyryl-CoA epimerase: Rsph17025_2296; 3-hydroxyacyl-CoA dehydrogenase: Rsph17025_2834.
- 3-Oxohexanoyl-CoA <=> Butanoyl-CoA + Acetyl-CoA. Acetyl-CoA + Butanoyl-CoA <=> CoA + 3-Oxohexanoyl-CoA (R01177, EC 2.3.1.9). Catalysed by acetyl-CoA C-acetyltransferase: Rsph17025_0012, Rsph17025_2295, Rsph17025_2466, Rsph17025_3940.
- Crotonoyl-CoA <=> (S)-3-Hydroxybutanoyl-CoA. (S)-3-Hydroxybutanoyl-CoA <=> Crotonoyl-CoA + H2O (R03026, EC 4.2.1.17). Catalysed by 3-hydroxyacyl-CoA dehydrogenase / enoyl-CoA hydratase / 3-hydroxybutyryl-CoA epimerase: Rsph17025_2296.
- (S)-3-Hydroxybutanoyl-CoA <=> Acetoacetyl-CoA. (S)-3-Hydroxybutanoyl-CoA + NAD+ <=> Acetoacetyl-CoA + NADH + H+ (R01975, EC 1.1.1.35). Catalysed by 3-hydroxyacyl-CoA dehydrogenase / enoyl-CoA hydratase / 3-hydroxybutyryl-CoA epimerase: Rsph17025_2296; 3-hydroxyacyl-CoA dehydrogenase: Rsph17025_2834.
- Acetoacetyl-CoA <=> Acetyl-CoA. 2 Acetyl-CoA <=> CoA + Acetoacetyl-CoA (R00238, EC 2.3.1.9). Catalysed by acetyl-CoA C-acetyltransferase: Rsph17025_0012, Rsph17025_2295, Rsph17025_2466, Rsph17025_3940.
- Hexadecanoic acid => Palmitoyl-CoA. ATP + Hexadecanoic acid + CoA <=> AMP + Palmitoyl-CoA + Diphosphate (R01280, EC 6.2.1.3). Catalysed by long-chain-fatty-acid---CoA ligase: Rsph17025_2217, Rsph17025_2837.
- Hexadecanoyl-[acp] => 3-Oxostearoyl-[acp]. Hexadecanoyl-[acp] + Malonyl-[acyl-carrier protein] <=> 3-Oxostearoyl-[acp] + Acyl-carrier protein + CO2 (R07762, EC 2.3.1.179, 2.3.1.41). Catalysed by 3-oxoacyl-[acyl-carrier-protein] synthase I: Rsph17025_3935; 3-oxoacyl-[acyl-carrier-protein] synthase II: Rsph17025_1071.
- 3-Oxostearoyl-[acp] => (3R)-3-Hydroxyoctadecanoyl-[acyl-carrier protein]. 3-Oxostearoyl-[acp] + NADPH + H+ <=> (3R)-3-Hydroxyoctadecanoyl-[acyl-carrier protein] + NADP+ (R07763, EC 1.1.1.100). Catalysed by 3-oxoacyl-[acyl-carrier protein] reductase: Rsph17025_1069, Rsph17025_1985, Rsph17025_2057, Rsph17025_3894.
- (3R)-3-Hydroxyoctadecanoyl-[acyl-carrier protein] => (2E)-Octadecenoyl-[acp]. (3R)-3-Hydroxyoctadecanoyl-[acyl-carrier protein] <=> (2E)-Octadecenoyl-[acp] + H2O (R07764, EC 2.3.1.-, 4.2.1.-). Catalysed by 3-hydroxyacyl-[acyl-carrier-protein] dehydratase: Rsph17025_2144.
- (2E)-Octadecenoyl-[acp] => Octadecanoyl-[acyl-carrier protein]. (2E)-Octadecenoyl-[acp] + NADH + H+ <=> Octadecanoyl-[acyl-carrier protein] + NAD+ (R07765, EC 1.3.1.9). Catalysed by enoyl-[acyl-carrier protein] reductase I: Rsph17025_1051, Rsph17025_2694, Rsph17025_3934.

Modules complete in this genome
- beta-Oxidation, acyl-CoA synthesis (M00086)
- Fatty acid biosynthesis, initiation (M00082)
- Fatty acid biosynthesis, elongation (M00083)
